Transport in an organism or community that the file does not name (part 91 of 102)
Subsystem of modelKMX_Amylase (edkerk/pcSecYeastSpecies), a genome-scale metabolic model of an organism or community that the file does not name. It holds 21476 reactions and 269 genes.
The model file names no subsystems; reactions are grouped by the subsystem or pathway that their identifiers have in BiGG, VMH, KEGG or MetaCyc, so a group may be only a fragment of its pathway.

- D-fructose [extracellular] + H+ [extracellular] => H+ [cytoplasm] + D-fructose [cytoplasm]. symport: D-fructose, H+ [e]<=>[c], encoded by KLMA_50361.
- D-fructose [cytoplasm] + urate [extracellular] => D-fructose [extracellular] + urate [cytoplasm]. antiport: D-fructose vs urate [e]<=>[c], encoded by KLMA_20402.
- D-fructose [extracellular] + urate [cytoplasm] => D-fructose [cytoplasm] + urate [extracellular]. antiport: D-fructose vs urate [e]<=>[c], encoded by KLMA_20580.
- D-fructose [cytoplasm] + urate [extracellular] => D-fructose [extracellular] + urate [cytoplasm]. antiport: D-fructose vs urate [e]<=>[c], encoded by KLMA_20580.
- D-fructose [extracellular] + urate [cytoplasm] => D-fructose [cytoplasm] + urate [extracellular]. antiport: D-fructose vs urate [e]<=>[c], encoded by KLMA_50363.
- D-fructose [cytoplasm] + urate [extracellular] => D-fructose [extracellular] + urate [cytoplasm]. antiport: D-fructose vs urate [e]<=>[c], encoded by KLMA_50363.
- D-fructose [extracellular] + urate [cytoplasm] => D-fructose [cytoplasm] + urate [extracellular]. antiport: D-fructose vs urate [e]<=>[c], encoded by KLMA_50364.
- D-fructose [cytoplasm] + urate [extracellular] => D-fructose [extracellular] + urate [cytoplasm]. antiport: D-fructose vs urate [e]<=>[c], encoded by KLMA_50364.
- D-fructose [extracellular] + urate [cytoplasm] => D-fructose [cytoplasm] + urate [extracellular]. antiport: D-fructose vs urate [e]<=>[c], encoded by KLMA_30607.
- D-fructose [cytoplasm] + urate [extracellular] => D-fructose [extracellular] + urate [cytoplasm]. antiport: D-fructose vs urate [e]<=>[c], encoded by KLMA_30607.
- D-fructose [extracellular] + urate [cytoplasm] => D-fructose [cytoplasm] + urate [extracellular]. antiport: D-fructose vs urate [e]<=>[c], encoded by KLMA_60180.
- D-fructose [cytoplasm] + urate [extracellular] => D-fructose [extracellular] + urate [cytoplasm]. antiport: D-fructose vs urate [e]<=>[c], encoded by KLMA_60180.
- D-fructose [extracellular] + urate [cytoplasm] => D-fructose [cytoplasm] + urate [extracellular]. antiport: D-fructose vs urate [e]<=>[c], encoded by KLMA_70145.
- D-fructose [cytoplasm] + urate [extracellular] => D-fructose [extracellular] + urate [cytoplasm]. antiport: D-fructose vs urate [e]<=>[c], encoded by KLMA_70145.
- D-fructose [extracellular] + urate [cytoplasm] => D-fructose [cytoplasm] + urate [extracellular]. antiport: D-fructose vs urate [e]<=>[c], encoded by KLMA_10545.
- D-fructose [cytoplasm] + urate [extracellular] => D-fructose [extracellular] + urate [cytoplasm]. antiport: D-fructose vs urate [e]<=>[c], encoded by KLMA_10545.
- D-fructose [extracellular] + urate [cytoplasm] => D-fructose [cytoplasm] + urate [extracellular]. antiport: D-fructose vs urate [e]<=>[c], encoded by KLMA_10546.
- D-fructose [cytoplasm] + urate [extracellular] => D-fructose [extracellular] + urate [cytoplasm]. antiport: D-fructose vs urate [e]<=>[c], encoded by KLMA_10546.
- D-fructose [extracellular] + urate [cytoplasm] => D-fructose [cytoplasm] + urate [extracellular]. antiport: D-fructose vs urate [e]<=>[c], encoded by KLMA_10547.
- D-fructose [cytoplasm] + urate [extracellular] => D-fructose [extracellular] + urate [cytoplasm]. antiport: D-fructose vs urate [e]<=>[c], encoded by KLMA_10547.
- D-fructose [extracellular] + urate [cytoplasm] => D-fructose [cytoplasm] + urate [extracellular]. antiport: D-fructose vs urate [e]<=>[c], encoded by KLMA_50032.
- D-fructose [cytoplasm] + urate [extracellular] => D-fructose [extracellular] + urate [cytoplasm]. antiport: D-fructose vs urate [e]<=>[c], encoded by KLMA_50032.
- D-fructose [extracellular] + urate [cytoplasm] => D-fructose [cytoplasm] + urate [extracellular]. antiport: D-fructose vs urate [e]<=>[c], encoded by KLMA_80389.
- D-fructose [cytoplasm] + urate [extracellular] => D-fructose [extracellular] + urate [cytoplasm]. antiport: D-fructose vs urate [e]<=>[c], encoded by KLMA_80389.
- D-fructose [extracellular] + urate [cytoplasm] => D-fructose [cytoplasm] + urate [extracellular]. antiport: D-fructose vs urate [e]<=>[c], encoded by KLMA_80273.
- D-fructose [cytoplasm] + urate [extracellular] => D-fructose [extracellular] + urate [cytoplasm]. antiport: D-fructose vs urate [e]<=>[c], encoded by KLMA_80273.
- D-fructose [extracellular] + urate [cytoplasm] => D-fructose [cytoplasm] + urate [extracellular]. antiport: D-fructose vs urate [e]<=>[c], encoded by KLMA_50360.
- D-fructose [cytoplasm] + urate [extracellular] => D-fructose [extracellular] + urate [cytoplasm]. antiport: D-fructose vs urate [e]<=>[c], encoded by KLMA_50360.
- D-fructose [extracellular] + urate [cytoplasm] => D-fructose [cytoplasm] + urate [extracellular]. antiport: D-fructose vs urate [e]<=>[c], encoded by KLMA_50361.
- D-fructose [cytoplasm] + urate [extracellular] => D-fructose [extracellular] + urate [cytoplasm]. antiport: D-fructose vs urate [e]<=>[c], encoded by KLMA_50361.
- D-fructose [extracellular] + urate [cytoplasm] => D-fructose [cytoplasm] + urate [extracellular]. antiport: D-fructose vs urate [e]<=>[c], encoded by KLMA_50362.
- D-fructose [cytoplasm] + urate [extracellular] => D-fructose [extracellular] + urate [cytoplasm]. antiport: D-fructose vs urate [e]<=>[c], encoded by KLMA_50362.
- D-fructose [extracellular] => D-fructose [cytoplasm]. diffusion: D-fructose [e]<=>[c], encoded by KLMA_50362.
- D-fructose [cytoplasm] => D-fructose [extracellular]. diffusion: D-fructose [e]<=>[c], encoded by KLMA_50362.
- D-fructose [extracellular] => D-fructose [cytoplasm]. diffusion: D-fructose [e]<=>[c], encoded by KLMA_20402.
- D-fructose [cytoplasm] => D-fructose [extracellular]. diffusion: D-fructose [e]<=>[c], encoded by KLMA_20402.
- D-fructose [extracellular] => D-fructose [cytoplasm]. diffusion: D-fructose [e]<=>[c], encoded by KLMA_20580.
- D-fructose [cytoplasm] => D-fructose [extracellular]. diffusion: D-fructose [e]<=>[c], encoded by KLMA_20580.
- D-fructose [extracellular] => D-fructose [cytoplasm]. diffusion: D-fructose [e]<=>[c], encoded by KLMA_70050.
- D-fructose [cytoplasm] => D-fructose [extracellular]. diffusion: D-fructose [e]<=>[c], encoded by KLMA_70050.
- D-fructose [extracellular] => D-fructose [cytoplasm]. diffusion: D-fructose [e]<=>[c], encoded by KLMA_20830.
- D-fructose [cytoplasm] => D-fructose [extracellular]. diffusion: D-fructose [e]<=>[c], encoded by KLMA_20830.
- D-fructose [extracellular] => D-fructose [cytoplasm]. diffusion: D-fructose [e]<=>[c], encoded by KLMA_30010.
- D-fructose [cytoplasm] => D-fructose [extracellular]. diffusion: D-fructose [e]<=>[c], encoded by KLMA_30010.
- D-fructose [extracellular] => D-fructose [cytoplasm]. diffusion: D-fructose [e]<=>[c], encoded by KLMA_30728.
- D-fructose [cytoplasm] => D-fructose [extracellular]. diffusion: D-fructose [e]<=>[c], encoded by KLMA_30728.
- D-fructose [extracellular] => D-fructose [cytoplasm]. diffusion: D-fructose [e]<=>[c], encoded by KLMA_80005.
- D-fructose [cytoplasm] => D-fructose [extracellular]. diffusion: D-fructose [e]<=>[c], encoded by KLMA_80005.
- D-fructose [extracellular] => D-fructose [cytoplasm]. diffusion: D-fructose [e]<=>[c], encoded by KLMA_20638.
- D-fructose [cytoplasm] => D-fructose [extracellular]. diffusion: D-fructose [e]<=>[c], encoded by KLMA_20638.
- D-fructose [extracellular] => D-fructose [cytoplasm]. diffusion: D-fructose [e]<=>[c], encoded by KLMA_50363.
- D-fructose [cytoplasm] => D-fructose [extracellular]. diffusion: D-fructose [e]<=>[c], encoded by KLMA_50363.
- D-fructose [extracellular] => D-fructose [cytoplasm]. diffusion: D-fructose [e]<=>[c], encoded by KLMA_10545.
- D-fructose [cytoplasm] => D-fructose [extracellular]. diffusion: D-fructose [e]<=>[c], encoded by KLMA_10545.
- D-fructose [extracellular] => D-fructose [cytoplasm]. diffusion: D-fructose [e]<=>[c], encoded by KLMA_50364.
- D-fructose [cytoplasm] => D-fructose [extracellular]. diffusion: D-fructose [e]<=>[c], encoded by KLMA_50364.
- D-fructose [extracellular] => D-fructose [cytoplasm]. diffusion: D-fructose [e]<=>[c], encoded by KLMA_60507.
- D-fructose [cytoplasm] => D-fructose [extracellular]. diffusion: D-fructose [e]<=>[c], encoded by KLMA_60507.
- D-fructose [extracellular] => D-fructose [cytoplasm]. diffusion: D-fructose [e]<=>[c], encoded by KLMA_30607.
- D-fructose [cytoplasm] => D-fructose [extracellular]. diffusion: D-fructose [e]<=>[c], encoded by KLMA_30607.
- D-fructose [extracellular] => D-fructose [cytoplasm]. diffusion: D-fructose [e]<=>[c], encoded by KLMA_60180.
- D-fructose [cytoplasm] => D-fructose [extracellular]. diffusion: D-fructose [e]<=>[c], encoded by KLMA_60180.
- D-fructose [extracellular] => D-fructose [cytoplasm]. diffusion: D-fructose [e]<=>[c], encoded by KLMA_40096.
- D-fructose [cytoplasm] => D-fructose [extracellular]. diffusion: D-fructose [e]<=>[c], encoded by KLMA_40096.
- D-fructose [extracellular] => D-fructose [cytoplasm]. diffusion: D-fructose [e]<=>[c], encoded by KLMA_20544.
- D-fructose [cytoplasm] => D-fructose [extracellular]. diffusion: D-fructose [e]<=>[c], encoded by KLMA_20544.
- D-fructose [extracellular] => D-fructose [cytoplasm]. diffusion: D-fructose [e]<=>[c], encoded by KLMA_70145.
- D-fructose [cytoplasm] => D-fructose [extracellular]. diffusion: D-fructose [e]<=>[c], encoded by KLMA_70145.
- D-fructose [extracellular] => D-fructose [cytoplasm]. diffusion: D-fructose [e]<=>[c], encoded by KLMA_80101.
- D-fructose [cytoplasm] => D-fructose [extracellular]. diffusion: D-fructose [e]<=>[c], encoded by KLMA_80101.
- D-fructose [extracellular] => D-fructose [cytoplasm]. diffusion: D-fructose [e]<=>[c], encoded by KLMA_10546.
- D-fructose [cytoplasm] => D-fructose [extracellular]. diffusion: D-fructose [e]<=>[c], encoded by KLMA_10546.
- D-fructose [extracellular] => D-fructose [cytoplasm]. diffusion: D-fructose [e]<=>[c], encoded by KLMA_10547.
- D-fructose [cytoplasm] => D-fructose [extracellular]. diffusion: D-fructose [e]<=>[c], encoded by KLMA_10547.
- D-fructose [extracellular] => D-fructose [cytoplasm]. diffusion: D-fructose [e]<=>[c], encoded by KLMA_50032.
- D-fructose [cytoplasm] => D-fructose [extracellular]. diffusion: D-fructose [e]<=>[c], encoded by KLMA_50032.
- D-fructose [extracellular] => D-fructose [cytoplasm]. diffusion: D-fructose [e]<=>[c], encoded by KLMA_80389.
- D-fructose [cytoplasm] => D-fructose [extracellular]. diffusion: D-fructose [e]<=>[c], encoded by KLMA_80389.
- D-fructose [extracellular] => D-fructose [cytoplasm]. diffusion: D-fructose [e]<=>[c], encoded by KLMA_70003.
- D-fructose [cytoplasm] => D-fructose [extracellular]. diffusion: D-fructose [e]<=>[c], encoded by KLMA_70003.
- D-fructose [extracellular] => D-fructose [cytoplasm]. diffusion: D-fructose [e]<=>[c], encoded by KLMA_80273.
- D-fructose [cytoplasm] => D-fructose [extracellular]. diffusion: D-fructose [e]<=>[c], encoded by KLMA_80273.
- D-fructose [extracellular] => D-fructose [cytoplasm]. diffusion: D-fructose [e]<=>[c], encoded by KLMA_50360.
- D-fructose [cytoplasm] => D-fructose [extracellular]. diffusion: D-fructose [e]<=>[c], encoded by KLMA_50360.
- D-fructose [extracellular] => D-fructose [cytoplasm]. diffusion: D-fructose [e]<=>[c], encoded by KLMA_50361.
- D-fructose [cytoplasm] => D-fructose [extracellular]. diffusion: D-fructose [e]<=>[c], encoded by KLMA_50361.
- urate [cytoplasm] => urate [extracellular]. diffusion: urate [e]<=>[c], encoded by KLMA_20691.
- beta-D-fructose [cytoplasm] + urate [extracellular] => beta-D-fructose [extracellular] + urate [cytoplasm]. antiport: beta-D-fructose vs urate [e]<=>[c], encoded by KLMA_50362.
- urate [cytoplasm] => urate [extracellular]. diffusion: urate [e]<=>[c], encoded by KLMA_60040.
- urate [extracellular] => urate [cytoplasm]. diffusion: urate [e]<=>[c], encoded by KLMA_20691.
- urate [cytoplasm] => urate [extracellular]. diffusion: urate [e]<=>[c], encoded by KLMA_20459.
- urate [extracellular] => urate [cytoplasm]. diffusion: urate [e]<=>[c], encoded by KLMA_60040.
- urate [cytoplasm] => urate [extracellular]. diffusion: urate [e]<=>[c], encoded by KLMA_80367.
- urate [extracellular] => urate [cytoplasm]. diffusion: urate [e]<=>[c], encoded by KLMA_20459.
- urate [cytoplasm] => urate [extracellular]. diffusion: urate [e]<=>[c], encoded by KLMA_50592.
- urate [extracellular] => urate [cytoplasm]. diffusion: urate [e]<=>[c], encoded by KLMA_80367.
- urate [cytoplasm] => urate [extracellular]. diffusion: urate [e]<=>[c], encoded by KLMA_10712.
- urate [extracellular] => urate [cytoplasm]. diffusion: urate [e]<=>[c], encoded by KLMA_50592.
- urate [cytoplasm] => urate [extracellular]. diffusion: urate [e]<=>[c], encoded by KLMA_50274.
- urate [extracellular] => urate [cytoplasm]. diffusion: urate [e]<=>[c], encoded by KLMA_10712.
- urate [extracellular] => urate [cytoplasm]. diffusion: urate [e]<=>[c], encoded by KLMA_50274.
- beta-D-fructose [extracellular] => beta-D-fructose [cytoplasm]. diffusion: beta-D-fructose [e]<=>[c], encoded by KLMA_50362.
- beta-D-fructose [cytoplasm] => beta-D-fructose [extracellular]. diffusion: beta-D-fructose [e]<=>[c], encoded by KLMA_50362.
- beta-D-fructose [extracellular] => beta-D-fructose [cytoplasm]. diffusion: beta-D-fructose [e]<=>[c], encoded by KLMA_20402.
- beta-D-fructose [cytoplasm] => beta-D-fructose [extracellular]. diffusion: beta-D-fructose [e]<=>[c], encoded by KLMA_20402.
- beta-D-fructose [extracellular] => beta-D-fructose [cytoplasm]. diffusion: beta-D-fructose [e]<=>[c], encoded by KLMA_20580.
- beta-D-fructose [cytoplasm] => beta-D-fructose [extracellular]. diffusion: beta-D-fructose [e]<=>[c], encoded by KLMA_20580.
- beta-D-fructose [extracellular] => beta-D-fructose [cytoplasm]. diffusion: beta-D-fructose [e]<=>[c], encoded by KLMA_70050.
- beta-D-fructose [cytoplasm] => beta-D-fructose [extracellular]. diffusion: beta-D-fructose [e]<=>[c], encoded by KLMA_70050.
- beta-D-fructose [extracellular] => beta-D-fructose [cytoplasm]. diffusion: beta-D-fructose [e]<=>[c], encoded by KLMA_20830.
- beta-D-fructose [cytoplasm] => beta-D-fructose [extracellular]. diffusion: beta-D-fructose [e]<=>[c], encoded by KLMA_20830.
- beta-D-fructose [extracellular] => beta-D-fructose [cytoplasm]. diffusion: beta-D-fructose [e]<=>[c], encoded by KLMA_30010.
- beta-D-fructose [cytoplasm] => beta-D-fructose [extracellular]. diffusion: beta-D-fructose [e]<=>[c], encoded by KLMA_30010.
- beta-D-fructose [extracellular] => beta-D-fructose [cytoplasm]. diffusion: beta-D-fructose [e]<=>[c], encoded by KLMA_30728.
- beta-D-fructose [cytoplasm] => beta-D-fructose [extracellular]. diffusion: beta-D-fructose [e]<=>[c], encoded by KLMA_30728.
- beta-D-fructose [extracellular] => beta-D-fructose [cytoplasm]. diffusion: beta-D-fructose [e]<=>[c], encoded by KLMA_80005.
- beta-D-fructose [cytoplasm] => beta-D-fructose [extracellular]. diffusion: beta-D-fructose [e]<=>[c], encoded by KLMA_80005.
- beta-D-fructose [extracellular] => beta-D-fructose [cytoplasm]. diffusion: beta-D-fructose [e]<=>[c], encoded by KLMA_20638.
- beta-D-fructose [cytoplasm] => beta-D-fructose [extracellular]. diffusion: beta-D-fructose [e]<=>[c], encoded by KLMA_20638.
- beta-D-fructose [extracellular] => beta-D-fructose [cytoplasm]. diffusion: beta-D-fructose [e]<=>[c], encoded by KLMA_50363.
- beta-D-fructose [cytoplasm] => beta-D-fructose [extracellular]. diffusion: beta-D-fructose [e]<=>[c], encoded by KLMA_50363.
- beta-D-fructose [extracellular] => beta-D-fructose [cytoplasm]. diffusion: beta-D-fructose [e]<=>[c], encoded by KLMA_10545.
- beta-D-fructose [cytoplasm] => beta-D-fructose [extracellular]. diffusion: beta-D-fructose [e]<=>[c], encoded by KLMA_10545.
- beta-D-fructose [extracellular] => beta-D-fructose [cytoplasm]. diffusion: beta-D-fructose [e]<=>[c], encoded by KLMA_50364.
- beta-D-fructose [cytoplasm] => beta-D-fructose [extracellular]. diffusion: beta-D-fructose [e]<=>[c], encoded by KLMA_50364.
- beta-D-fructose [extracellular] => beta-D-fructose [cytoplasm]. diffusion: beta-D-fructose [e]<=>[c], encoded by KLMA_60507.
- beta-D-fructose [cytoplasm] => beta-D-fructose [extracellular]. diffusion: beta-D-fructose [e]<=>[c], encoded by KLMA_60507.
- beta-D-fructose [extracellular] => beta-D-fructose [cytoplasm]. diffusion: beta-D-fructose [e]<=>[c], encoded by KLMA_30607.
- beta-D-fructose [cytoplasm] => beta-D-fructose [extracellular]. diffusion: beta-D-fructose [e]<=>[c], encoded by KLMA_30607.
- beta-D-fructose [extracellular] => beta-D-fructose [cytoplasm]. diffusion: beta-D-fructose [e]<=>[c], encoded by KLMA_60180.
- beta-D-fructose [cytoplasm] => beta-D-fructose [extracellular]. diffusion: beta-D-fructose [e]<=>[c], encoded by KLMA_60180.
- beta-D-fructose [extracellular] => beta-D-fructose [cytoplasm]. diffusion: beta-D-fructose [e]<=>[c], encoded by KLMA_40096.
- beta-D-fructose [cytoplasm] => beta-D-fructose [extracellular]. diffusion: beta-D-fructose [e]<=>[c], encoded by KLMA_40096.
- beta-D-fructose [extracellular] => beta-D-fructose [cytoplasm]. diffusion: beta-D-fructose [e]<=>[c], encoded by KLMA_20544.
- beta-D-fructose [cytoplasm] => beta-D-fructose [extracellular]. diffusion: beta-D-fructose [e]<=>[c], encoded by KLMA_20544.
- beta-D-fructose [extracellular] => beta-D-fructose [cytoplasm]. diffusion: beta-D-fructose [e]<=>[c], encoded by KLMA_70145.
- beta-D-fructose [cytoplasm] => beta-D-fructose [extracellular]. diffusion: beta-D-fructose [e]<=>[c], encoded by KLMA_70145.
- beta-D-fructose [extracellular] => beta-D-fructose [cytoplasm]. diffusion: beta-D-fructose [e]<=>[c], encoded by KLMA_80101.
- beta-D-fructose [cytoplasm] => beta-D-fructose [extracellular]. diffusion: beta-D-fructose [e]<=>[c], encoded by KLMA_80101.
- beta-D-fructose [extracellular] => beta-D-fructose [cytoplasm]. diffusion: beta-D-fructose [e]<=>[c], encoded by KLMA_10546.
- beta-D-fructose [cytoplasm] => beta-D-fructose [extracellular]. diffusion: beta-D-fructose [e]<=>[c], encoded by KLMA_10546.
- beta-D-fructose [extracellular] => beta-D-fructose [cytoplasm]. diffusion: beta-D-fructose [e]<=>[c], encoded by KLMA_10547.
- beta-D-fructose [cytoplasm] => beta-D-fructose [extracellular]. diffusion: beta-D-fructose [e]<=>[c], encoded by KLMA_10547.
- beta-D-fructose [extracellular] => beta-D-fructose [cytoplasm]. diffusion: beta-D-fructose [e]<=>[c], encoded by KLMA_50032.
- beta-D-fructose [cytoplasm] => beta-D-fructose [extracellular]. diffusion: beta-D-fructose [e]<=>[c], encoded by KLMA_50032.
- beta-D-fructose [extracellular] => beta-D-fructose [cytoplasm]. diffusion: beta-D-fructose [e]<=>[c], encoded by KLMA_80389.
- beta-D-fructose [cytoplasm] => beta-D-fructose [extracellular]. diffusion: beta-D-fructose [e]<=>[c], encoded by KLMA_80389.
- beta-D-fructose [extracellular] => beta-D-fructose [cytoplasm]. diffusion: beta-D-fructose [e]<=>[c], encoded by KLMA_70003.
- beta-D-fructose [cytoplasm] => beta-D-fructose [extracellular]. diffusion: beta-D-fructose [e]<=>[c], encoded by KLMA_70003.
- beta-D-fructose [extracellular] => beta-D-fructose [cytoplasm]. diffusion: beta-D-fructose [e]<=>[c], encoded by KLMA_80273.
- beta-D-fructose [cytoplasm] => beta-D-fructose [extracellular]. diffusion: beta-D-fructose [e]<=>[c], encoded by KLMA_80273.
- beta-D-fructose [extracellular] => beta-D-fructose [cytoplasm]. diffusion: beta-D-fructose [e]<=>[c], encoded by KLMA_50360.
- beta-D-fructose [cytoplasm] => beta-D-fructose [extracellular]. diffusion: beta-D-fructose [e]<=>[c], encoded by KLMA_50360.
- beta-D-fructose [extracellular] => beta-D-fructose [cytoplasm]. diffusion: beta-D-fructose [e]<=>[c], encoded by KLMA_50361.
- beta-D-fructose [cytoplasm] => beta-D-fructose [extracellular]. diffusion: beta-D-fructose [e]<=>[c], encoded by KLMA_50361.
- H+ [extracellular] + beta-D-glucose [extracellular] => H+ [cytoplasm] + beta-D-glucose [cytoplasm]. symport: beta-D-glucose, H+ [e]<=>[c], encoded by KLMA_50362.
- H+ [cytoplasm] + beta-D-glucose [cytoplasm] => H+ [extracellular] + beta-D-glucose [extracellular]. symport: beta-D-glucose, H+ [e]<=>[c], encoded by KLMA_50362.
- H+ [extracellular] + beta-D-glucose [extracellular] => H+ [cytoplasm] + beta-D-glucose [cytoplasm]. symport: beta-D-glucose, H+ [e]<=>[c], encoded by KLMA_20402.
- H+ [cytoplasm] + beta-D-glucose [cytoplasm] => H+ [extracellular] + beta-D-glucose [extracellular]. symport: beta-D-glucose, H+ [e]<=>[c], encoded by KLMA_20402.
- H+ [extracellular] + beta-D-glucose [extracellular] => H+ [cytoplasm] + beta-D-glucose [cytoplasm]. symport: beta-D-glucose, H+ [e]<=>[c], encoded by KLMA_20580.
- H+ [cytoplasm] + beta-D-glucose [cytoplasm] => H+ [extracellular] + beta-D-glucose [extracellular]. symport: beta-D-glucose, H+ [e]<=>[c], encoded by KLMA_20580.
- H+ [extracellular] + beta-D-glucose [extracellular] => H+ [cytoplasm] + beta-D-glucose [cytoplasm]. symport: beta-D-glucose, H+ [e]<=>[c], encoded by KLMA_70050.
- H+ [cytoplasm] + beta-D-glucose [cytoplasm] => H+ [extracellular] + beta-D-glucose [extracellular]. symport: beta-D-glucose, H+ [e]<=>[c], encoded by KLMA_70050.
- H+ [extracellular] + beta-D-glucose [extracellular] => H+ [cytoplasm] + beta-D-glucose [cytoplasm]. symport: beta-D-glucose, H+ [e]<=>[c], encoded by KLMA_20830.
- H+ [cytoplasm] + beta-D-glucose [cytoplasm] => H+ [extracellular] + beta-D-glucose [extracellular]. symport: beta-D-glucose, H+ [e]<=>[c], encoded by KLMA_20830.
- H+ [extracellular] + beta-D-glucose [extracellular] => H+ [cytoplasm] + beta-D-glucose [cytoplasm]. symport: beta-D-glucose, H+ [e]<=>[c], encoded by KLMA_30010.
- H+ [cytoplasm] + beta-D-glucose [cytoplasm] => H+ [extracellular] + beta-D-glucose [extracellular]. symport: beta-D-glucose, H+ [e]<=>[c], encoded by KLMA_30010.
- H+ [extracellular] + beta-D-glucose [extracellular] => H+ [cytoplasm] + beta-D-glucose [cytoplasm]. symport: beta-D-glucose, H+ [e]<=>[c], encoded by KLMA_30728.
- H+ [cytoplasm] + beta-D-glucose [cytoplasm] => H+ [extracellular] + beta-D-glucose [extracellular]. symport: beta-D-glucose, H+ [e]<=>[c], encoded by KLMA_30728.
- H+ [extracellular] + beta-D-glucose [extracellular] => H+ [cytoplasm] + beta-D-glucose [cytoplasm]. symport: beta-D-glucose, H+ [e]<=>[c], encoded by KLMA_80005.
- H+ [cytoplasm] + beta-D-glucose [cytoplasm] => H+ [extracellular] + beta-D-glucose [extracellular]. symport: beta-D-glucose, H+ [e]<=>[c], encoded by KLMA_80005.
- H+ [extracellular] + beta-D-glucose [extracellular] => H+ [cytoplasm] + beta-D-glucose [cytoplasm]. symport: beta-D-glucose, H+ [e]<=>[c], encoded by KLMA_20638.
- H+ [cytoplasm] + beta-D-glucose [cytoplasm] => H+ [extracellular] + beta-D-glucose [extracellular]. symport: beta-D-glucose, H+ [e]<=>[c], encoded by KLMA_20638.
- H+ [extracellular] + beta-D-glucose [extracellular] => H+ [cytoplasm] + beta-D-glucose [cytoplasm]. symport: beta-D-glucose, H+ [e]<=>[c], encoded by KLMA_50363.
- H+ [cytoplasm] + beta-D-glucose [cytoplasm] => H+ [extracellular] + beta-D-glucose [extracellular]. symport: beta-D-glucose, H+ [e]<=>[c], encoded by KLMA_50363.
- H+ [extracellular] + beta-D-glucose [extracellular] => H+ [cytoplasm] + beta-D-glucose [cytoplasm]. symport: beta-D-glucose, H+ [e]<=>[c], encoded by KLMA_10545.
- H+ [cytoplasm] + beta-D-glucose [cytoplasm] => H+ [extracellular] + beta-D-glucose [extracellular]. symport: beta-D-glucose, H+ [e]<=>[c], encoded by KLMA_10545.
- H+ [extracellular] + beta-D-glucose [extracellular] => H+ [cytoplasm] + beta-D-glucose [cytoplasm]. symport: beta-D-glucose, H+ [e]<=>[c], encoded by KLMA_50364.
- H+ [cytoplasm] + beta-D-glucose [cytoplasm] => H+ [extracellular] + beta-D-glucose [extracellular]. symport: beta-D-glucose, H+ [e]<=>[c], encoded by KLMA_50364.
- H+ [extracellular] + beta-D-glucose [extracellular] => H+ [cytoplasm] + beta-D-glucose [cytoplasm]. symport: beta-D-glucose, H+ [e]<=>[c], encoded by KLMA_60507.
- H+ [cytoplasm] + beta-D-glucose [cytoplasm] => H+ [extracellular] + beta-D-glucose [extracellular]. symport: beta-D-glucose, H+ [e]<=>[c], encoded by KLMA_60507.
- H+ [extracellular] + beta-D-glucose [extracellular] => H+ [cytoplasm] + beta-D-glucose [cytoplasm]. symport: beta-D-glucose, H+ [e]<=>[c], encoded by KLMA_30607.
- H+ [cytoplasm] + beta-D-glucose [cytoplasm] => H+ [extracellular] + beta-D-glucose [extracellular]. symport: beta-D-glucose, H+ [e]<=>[c], encoded by KLMA_30607.
- H+ [extracellular] + beta-D-glucose [extracellular] => H+ [cytoplasm] + beta-D-glucose [cytoplasm]. symport: beta-D-glucose, H+ [e]<=>[c], encoded by KLMA_60180.
- H+ [cytoplasm] + beta-D-glucose [cytoplasm] => H+ [extracellular] + beta-D-glucose [extracellular]. symport: beta-D-glucose, H+ [e]<=>[c], encoded by KLMA_60180.
- H+ [extracellular] + beta-D-glucose [extracellular] => H+ [cytoplasm] + beta-D-glucose [cytoplasm]. symport: beta-D-glucose, H+ [e]<=>[c], encoded by KLMA_70145.
- H+ [cytoplasm] + beta-D-glucose [cytoplasm] => H+ [extracellular] + beta-D-glucose [extracellular]. symport: beta-D-glucose, H+ [e]<=>[c], encoded by KLMA_70145.
- H+ [extracellular] + beta-D-glucose [extracellular] => H+ [cytoplasm] + beta-D-glucose [cytoplasm]. symport: beta-D-glucose, H+ [e]<=>[c], encoded by KLMA_80101.
- H+ [cytoplasm] + beta-D-glucose [cytoplasm] => H+ [extracellular] + beta-D-glucose [extracellular]. symport: beta-D-glucose, H+ [e]<=>[c], encoded by KLMA_80101.
- H+ [extracellular] + beta-D-glucose [extracellular] => H+ [cytoplasm] + beta-D-glucose [cytoplasm]. symport: beta-D-glucose, H+ [e]<=>[c], encoded by KLMA_10546.
- H+ [cytoplasm] + beta-D-glucose [cytoplasm] => H+ [extracellular] + beta-D-glucose [extracellular]. symport: beta-D-glucose, H+ [e]<=>[c], encoded by KLMA_10546.
- H+ [extracellular] + beta-D-glucose [extracellular] => H+ [cytoplasm] + beta-D-glucose [cytoplasm]. symport: beta-D-glucose, H+ [e]<=>[c], encoded by KLMA_10547.
- H+ [cytoplasm] + beta-D-glucose [cytoplasm] => H+ [extracellular] + beta-D-glucose [extracellular]. symport: beta-D-glucose, H+ [e]<=>[c], encoded by KLMA_10547.
- H+ [extracellular] + beta-D-glucose [extracellular] => H+ [cytoplasm] + beta-D-glucose [cytoplasm]. symport: beta-D-glucose, H+ [e]<=>[c], encoded by KLMA_50032.
- H+ [cytoplasm] + beta-D-glucose [cytoplasm] => H+ [extracellular] + beta-D-glucose [extracellular]. symport: beta-D-glucose, H+ [e]<=>[c], encoded by KLMA_50032.
- H+ [extracellular] + beta-D-glucose [extracellular] => H+ [cytoplasm] + beta-D-glucose [cytoplasm]. symport: beta-D-glucose, H+ [e]<=>[c], encoded by KLMA_80389.
- H+ [cytoplasm] + beta-D-glucose [cytoplasm] => H+ [extracellular] + beta-D-glucose [extracellular]. symport: beta-D-glucose, H+ [e]<=>[c], encoded by KLMA_80389.
- H+ [extracellular] + beta-D-glucose [extracellular] => H+ [cytoplasm] + beta-D-glucose [cytoplasm]. symport: beta-D-glucose, H+ [e]<=>[c], encoded by KLMA_70003.
- H+ [cytoplasm] + beta-D-glucose [cytoplasm] => H+ [extracellular] + beta-D-glucose [extracellular]. symport: beta-D-glucose, H+ [e]<=>[c], encoded by KLMA_70003.
- H+ [extracellular] + beta-D-glucose [extracellular] => H+ [cytoplasm] + beta-D-glucose [cytoplasm]. symport: beta-D-glucose, H+ [e]<=>[c], encoded by KLMA_80273.
- H+ [cytoplasm] + beta-D-glucose [cytoplasm] => H+ [extracellular] + beta-D-glucose [extracellular]. symport: beta-D-glucose, H+ [e]<=>[c], encoded by KLMA_80273.
- H+ [extracellular] + beta-D-glucose [extracellular] => H+ [cytoplasm] + beta-D-glucose [cytoplasm]. symport: beta-D-glucose, H+ [e]<=>[c], encoded by KLMA_50360.
- H+ [cytoplasm] + beta-D-glucose [cytoplasm] => H+ [extracellular] + beta-D-glucose [extracellular]. symport: beta-D-glucose, H+ [e]<=>[c], encoded by KLMA_50360.
- H+ [extracellular] + beta-D-glucose [extracellular] => H+ [cytoplasm] + beta-D-glucose [cytoplasm]. symport: beta-D-glucose, H+ [e]<=>[c], encoded by KLMA_50361.
- H+ [cytoplasm] + beta-D-glucose [cytoplasm] => H+ [extracellular] + beta-D-glucose [extracellular]. symport: beta-D-glucose, H+ [e]<=>[c], encoded by KLMA_50361.
- beta-D-glucose [extracellular] => beta-D-glucose [cytoplasm]. diffusion: beta-D-glucose [e]<=>[c], encoded by KLMA_50362.
- beta-D-glucose [cytoplasm] => beta-D-glucose [extracellular]. diffusion: beta-D-glucose [e]<=>[c], encoded by KLMA_50362.
- beta-D-glucose [extracellular] => beta-D-glucose [cytoplasm]. diffusion: beta-D-glucose [e]<=>[c], encoded by KLMA_20402.
- beta-D-glucose [cytoplasm] => beta-D-glucose [extracellular]. diffusion: beta-D-glucose [e]<=>[c], encoded by KLMA_20402.
- beta-D-glucose [extracellular] => beta-D-glucose [cytoplasm]. diffusion: beta-D-glucose [e]<=>[c], encoded by KLMA_20580.
- beta-D-glucose [cytoplasm] => beta-D-glucose [extracellular]. diffusion: beta-D-glucose [e]<=>[c], encoded by KLMA_20580.
- beta-D-glucose [extracellular] => beta-D-glucose [cytoplasm]. diffusion: beta-D-glucose [e]<=>[c], encoded by KLMA_70050.
- beta-D-glucose [cytoplasm] => beta-D-glucose [extracellular]. diffusion: beta-D-glucose [e]<=>[c], encoded by KLMA_70050.
- beta-D-glucose [extracellular] => beta-D-glucose [cytoplasm]. diffusion: beta-D-glucose [e]<=>[c], encoded by KLMA_20830.
- beta-D-glucose [cytoplasm] => beta-D-glucose [extracellular]. diffusion: beta-D-glucose [e]<=>[c], encoded by KLMA_20830.
- beta-D-glucose [extracellular] => beta-D-glucose [cytoplasm]. diffusion: beta-D-glucose [e]<=>[c], encoded by KLMA_30010.
- beta-D-glucose [cytoplasm] => beta-D-glucose [extracellular]. diffusion: beta-D-glucose [e]<=>[c], encoded by KLMA_30010.
- beta-D-glucose [extracellular] => beta-D-glucose [cytoplasm]. diffusion: beta-D-glucose [e]<=>[c], encoded by KLMA_30728.
- beta-D-glucose [cytoplasm] => beta-D-glucose [extracellular]. diffusion: beta-D-glucose [e]<=>[c], encoded by KLMA_30728.
- beta-D-glucose [extracellular] => beta-D-glucose [cytoplasm]. diffusion: beta-D-glucose [e]<=>[c], encoded by KLMA_80005.
- beta-D-glucose [cytoplasm] => beta-D-glucose [extracellular]. diffusion: beta-D-glucose [e]<=>[c], encoded by KLMA_80005.
- beta-D-glucose [extracellular] => beta-D-glucose [cytoplasm]. diffusion: beta-D-glucose [e]<=>[c], encoded by KLMA_20638.
- beta-D-glucose [cytoplasm] => beta-D-glucose [extracellular]. diffusion: beta-D-glucose [e]<=>[c], encoded by KLMA_20638.
- beta-D-glucose [extracellular] => beta-D-glucose [cytoplasm]. diffusion: beta-D-glucose [e]<=>[c], encoded by KLMA_50363.
- beta-D-glucose [cytoplasm] => beta-D-glucose [extracellular]. diffusion: beta-D-glucose [e]<=>[c], encoded by KLMA_50363.
- beta-D-glucose [extracellular] => beta-D-glucose [cytoplasm]. diffusion: beta-D-glucose [e]<=>[c], encoded by KLMA_10545.
- beta-D-glucose [cytoplasm] => beta-D-glucose [extracellular]. diffusion: beta-D-glucose [e]<=>[c], encoded by KLMA_10545.
- beta-D-glucose [extracellular] => beta-D-glucose [cytoplasm]. diffusion: beta-D-glucose [e]<=>[c], encoded by KLMA_50364.
- beta-D-glucose [cytoplasm] => beta-D-glucose [extracellular]. diffusion: beta-D-glucose [e]<=>[c], encoded by KLMA_50364.
- beta-D-glucose [extracellular] => beta-D-glucose [cytoplasm]. diffusion: beta-D-glucose [e]<=>[c], encoded by KLMA_60507.
- beta-D-glucose [cytoplasm] => beta-D-glucose [extracellular]. diffusion: beta-D-glucose [e]<=>[c], encoded by KLMA_60507.
- beta-D-glucose [extracellular] => beta-D-glucose [cytoplasm]. diffusion: beta-D-glucose [e]<=>[c], encoded by KLMA_30607.
- beta-D-glucose [cytoplasm] => beta-D-glucose [extracellular]. diffusion: beta-D-glucose [e]<=>[c], encoded by KLMA_30607.
- beta-D-glucose [extracellular] => beta-D-glucose [cytoplasm]. diffusion: beta-D-glucose [e]<=>[c], encoded by KLMA_60180.
- beta-D-glucose [cytoplasm] => beta-D-glucose [extracellular]. diffusion: beta-D-glucose [e]<=>[c], encoded by KLMA_60180.
- beta-D-glucose [extracellular] => beta-D-glucose [cytoplasm]. diffusion: beta-D-glucose [e]<=>[c], encoded by KLMA_40096.
- beta-D-glucose [cytoplasm] => beta-D-glucose [extracellular]. diffusion: beta-D-glucose [e]<=>[c], encoded by KLMA_40096.
- beta-D-glucose [extracellular] => beta-D-glucose [cytoplasm]. diffusion: beta-D-glucose [e]<=>[c], encoded by KLMA_20544.
- beta-D-glucose [cytoplasm] => beta-D-glucose [extracellular]. diffusion: beta-D-glucose [e]<=>[c], encoded by KLMA_20544.
- beta-D-glucose [extracellular] => beta-D-glucose [cytoplasm]. diffusion: beta-D-glucose [e]<=>[c], encoded by KLMA_70145.
- beta-D-glucose [cytoplasm] => beta-D-glucose [extracellular]. diffusion: beta-D-glucose [e]<=>[c], encoded by KLMA_70145.
- beta-D-glucose [extracellular] => beta-D-glucose [cytoplasm]. diffusion: beta-D-glucose [e]<=>[c], encoded by KLMA_80101.
- beta-D-glucose [cytoplasm] => beta-D-glucose [extracellular]. diffusion: beta-D-glucose [e]<=>[c], encoded by KLMA_80101.
- beta-D-glucose [extracellular] => beta-D-glucose [cytoplasm]. diffusion: beta-D-glucose [e]<=>[c], encoded by KLMA_10546.
- beta-D-glucose [cytoplasm] => beta-D-glucose [extracellular]. diffusion: beta-D-glucose [e]<=>[c], encoded by KLMA_10546.
- beta-D-glucose [extracellular] => beta-D-glucose [cytoplasm]. diffusion: beta-D-glucose [e]<=>[c], encoded by KLMA_10547.
- beta-D-glucose [cytoplasm] => beta-D-glucose [extracellular]. diffusion: beta-D-glucose [e]<=>[c], encoded by KLMA_10547.
- beta-D-glucose [extracellular] => beta-D-glucose [cytoplasm]. diffusion: beta-D-glucose [e]<=>[c], encoded by KLMA_50032.
- beta-D-glucose [cytoplasm] => beta-D-glucose [extracellular]. diffusion: beta-D-glucose [e]<=>[c], encoded by KLMA_50032.
- beta-D-glucose [extracellular] => beta-D-glucose [cytoplasm]. diffusion: beta-D-glucose [e]<=>[c], encoded by KLMA_80389.
- beta-D-glucose [cytoplasm] => beta-D-glucose [extracellular]. diffusion: beta-D-glucose [e]<=>[c], encoded by KLMA_80389.
- beta-D-glucose [extracellular] => beta-D-glucose [cytoplasm]. diffusion: beta-D-glucose [e]<=>[c], encoded by KLMA_70003.
- beta-D-glucose [cytoplasm] => beta-D-glucose [extracellular]. diffusion: beta-D-glucose [e]<=>[c], encoded by KLMA_70003.
- beta-D-glucose [extracellular] => beta-D-glucose [cytoplasm]. diffusion: beta-D-glucose [e]<=>[c], encoded by KLMA_80273.
- beta-D-glucose [cytoplasm] => beta-D-glucose [extracellular]. diffusion: beta-D-glucose [e]<=>[c], encoded by KLMA_80273.
- beta-D-glucose [extracellular] => beta-D-glucose [cytoplasm]. diffusion: beta-D-glucose [e]<=>[c], encoded by KLMA_50360.
- beta-D-glucose [cytoplasm] => beta-D-glucose [extracellular]. diffusion: beta-D-glucose [e]<=>[c], encoded by KLMA_50360.
- beta-D-glucose [extracellular] => beta-D-glucose [cytoplasm]. diffusion: beta-D-glucose [e]<=>[c], encoded by KLMA_50361.
- beta-D-glucose [cytoplasm] => beta-D-glucose [extracellular]. diffusion: beta-D-glucose [e]<=>[c], encoded by KLMA_50361.
- H+ [extracellular] + cellobiose [extracellular] => H+ [cytoplasm] + cellobiose [cytoplasm]. symport: cellobiose, H+ [e]<=>[c], encoded by KLMA_20580.
- H+ [cytoplasm] + cellobiose [cytoplasm] => H+ [extracellular] + cellobiose [extracellular]. symport: cellobiose, H+ [e]<=>[c], encoded by KLMA_20580.
- H+ [extracellular] + cellobiose [extracellular] => H+ [cytoplasm] + cellobiose [cytoplasm]. symport: cellobiose, H+ [e]<=>[c], encoded by KLMA_20638.
- H+ [cytoplasm] + cellobiose [cytoplasm] => H+ [extracellular] + cellobiose [extracellular]. symport: cellobiose, H+ [e]<=>[c], encoded by KLMA_20638.
- H+ [extracellular] + cellobiose [extracellular] => H+ [cytoplasm] + cellobiose [cytoplasm]. symport: cellobiose, H+ [e]<=>[c], encoded by KLMA_50363.
- H+ [cytoplasm] + cellobiose [cytoplasm] => H+ [extracellular] + cellobiose [extracellular]. symport: cellobiose, H+ [e]<=>[c], encoded by KLMA_50363.
- H+ [extracellular] + cellobiose [extracellular] => H+ [cytoplasm] + cellobiose [cytoplasm]. symport: cellobiose, H+ [e]<=>[c], encoded by KLMA_50364.
- H+ [cytoplasm] + cellobiose [cytoplasm] => H+ [extracellular] + cellobiose [extracellular]. symport: cellobiose, H+ [e]<=>[c], encoded by KLMA_50364.
- H+ [extracellular] + cellobiose [extracellular] => H+ [cytoplasm] + cellobiose [cytoplasm]. symport: cellobiose, H+ [e]<=>[c], encoded by KLMA_60507.
- H+ [cytoplasm] + cellobiose [cytoplasm] => H+ [extracellular] + cellobiose [extracellular]. symport: cellobiose, H+ [e]<=>[c], encoded by KLMA_60507.
- H+ [extracellular] + cellobiose [extracellular] => H+ [cytoplasm] + cellobiose [cytoplasm]. symport: cellobiose, H+ [e]<=>[c], encoded by KLMA_80101.
- H+ [cytoplasm] + cellobiose [cytoplasm] => H+ [extracellular] + cellobiose [extracellular]. symport: cellobiose, H+ [e]<=>[c], encoded by KLMA_80101.
- H+ [extracellular] + cellobiose [extracellular] => H+ [cytoplasm] + cellobiose [cytoplasm]. symport: cellobiose, H+ [e]<=>[c], encoded by KLMA_10545.
- H+ [cytoplasm] + cellobiose [cytoplasm] => H+ [extracellular] + cellobiose [extracellular]. symport: cellobiose, H+ [e]<=>[c], encoded by KLMA_10545.
- H+ [extracellular] + cellobiose [extracellular] => H+ [cytoplasm] + cellobiose [cytoplasm]. symport: cellobiose, H+ [e]<=>[c], encoded by KLMA_10546.
- H+ [cytoplasm] + cellobiose [cytoplasm] => H+ [extracellular] + cellobiose [extracellular]. symport: cellobiose, H+ [e]<=>[c], encoded by KLMA_10546.
- H+ [extracellular] + cellobiose [extracellular] => H+ [cytoplasm] + cellobiose [cytoplasm]. symport: cellobiose, H+ [e]<=>[c], encoded by KLMA_10547.
- H+ [cytoplasm] + cellobiose [cytoplasm] => H+ [extracellular] + cellobiose [extracellular]. symport: cellobiose, H+ [e]<=>[c], encoded by KLMA_10547.
- H+ [extracellular] + cellobiose [extracellular] => H+ [cytoplasm] + cellobiose [cytoplasm]. symport: cellobiose, H+ [e]<=>[c], encoded by KLMA_50032.
- H+ [cytoplasm] + cellobiose [cytoplasm] => H+ [extracellular] + cellobiose [extracellular]. symport: cellobiose, H+ [e]<=>[c], encoded by KLMA_50032.
- H+ [extracellular] + cellobiose [extracellular] => H+ [cytoplasm] + cellobiose [cytoplasm]. symport: cellobiose, H+ [e]<=>[c], encoded by KLMA_80389.
- H+ [cytoplasm] + cellobiose [cytoplasm] => H+ [extracellular] + cellobiose [extracellular]. symport: cellobiose, H+ [e]<=>[c], encoded by KLMA_80389.